One subsystem of Model Exported from COBRA Toolbox (ankueken/concordant_complexes), a genome-scale metabolic model of Escherichia coli str. K-12 substr. MG1655: 9 reactions and 8 genes.

1. Aminoacetone:oxygen oxidoreductase(deaminating)(flavin-containing), EC 1.4.3.21, 1.4.3.4, 1.4.3.6
   Aminoacetone + H2O + O2 → Hydrogen peroxide + Methylglyoxal + Ammonium  (cytoplasm)

2. aldose reductase (methylglyoxal), EC 1.1.1, 1.1.1.-
   H+ + Methylglyoxal + NADPH → Acetol + NADP+  (cytoplasm)
   Genes: dkgA [b3012] or dkgB [b0207] or yeaE [b1781] or gpr [b3001]

3. glyoxalase III, EC 4.2.1.130
   H2O + Methylglyoxal → H+ + D-Lactate  (cytoplasm)

4. D-Lactaldehyde:NAD+ 1-oxidoreductase, EC 1.1.1.21
   H+ + Methylglyoxal + NADH → D-Lactaldehyde + NAD+  (cytoplasm)
   Genes: gldA [b3945]

5. lacaldehyde reductase (R-propane-1,2-diol forming), EC 1.1.1.77
   H+ + D-Lactaldehyde + NADH ⇌ (R)-Propane-1,2-diol + NAD+  (cytoplasm)

6. L-Lactaldehyde:NADP+ 1-oxidoreductase, EC 1.1.1.21
   H+ + Methylglyoxal + NADPH → L-Lactaldehyde + NADP+  (cytoplasm)

7. lactoylglutathione lyase, EC 4.4.1.5
   Reduced glutathione + Methylglyoxal → (R)-S-Lactoylglutathione  (cytoplasm)
   Genes: gloA [b1651]

8. hydroxyacylglutathione hydrolase, EC 3.1.2.6
   H2O + (R)-S-Lactoylglutathione → Reduced glutathione + H+ + D-Lactate  (cytoplasm)
   Genes: gloB [b0212]

9. methylglyoxal synthase, EC 4.2.3.3
   Dihydroxyacetone phosphate → Methylglyoxal + Phosphate  (cytoplasm)
   Genes: mgsA [b0963]

Genes: dkgA, dkgB, yeaE, gpr, gloB, gldA, gloA, mgsA

Subsystem: Methylglyoxal Metabolism